Nucleotide metabolism - Undibacterium sp. KW1
KEGG pathway und01232
Organism: Undibacterium sp. KW1 (Prokaryotes > Bacteria > Betaproteobacteria > Undibacterium)
Derived from the reference map by orthology, which does not show that the pathway is active here.
Only part of this genome's gene assignments is listed here.
Class: Pathway map

Deoxyribonucleotide biosynthesis, ADP/GDP/CDP/UDP => dATP/dGTP/dCTP/dUTP (module M00053, complete in this genome)
1. ADP => dADP. dADP + Thioredoxin disulfide + H2O <=> Thioredoxin + ADP (R02017, EC 1.17.4.1). Catalysed by ribonucleoside-diphosphate reductase alpha chain: nrdA (UNDKW_0859), UNDKW_4633; ribonucleoside-diphosphate reductase beta chain: nrdB (UNDKW_0860).
2. dADP <=> dATP. ATP + dADP <=> ADP + dATP (R01137, EC 2.7.4.6). Catalysed by nucleoside-diphosphate kinase: ndk (UNDKW_2205).
3. New starting compound: GDP => dGDP. dGDP + Thioredoxin disulfide + H2O <=> GDP + Thioredoxin (R02019, EC 1.17.4.1). Catalysed by ribonucleoside-diphosphate reductase alpha chain: nrdA, UNDKW_4633; ribonucleoside-diphosphate reductase beta chain: nrdB.
4. dGDP <=> dGTP. ATP + dGDP <=> ADP + dGTP (R01857, EC 2.7.4.6). Catalysed by nucleoside-diphosphate kinase: ndk.
5. New starting compound: CDP => dCDP. dCDP + Thioredoxin disulfide + H2O <=> Thioredoxin + CDP (R02024, EC 1.17.4.1). Catalysed by ribonucleoside-diphosphate reductase alpha chain: nrdA, UNDKW_4633; ribonucleoside-diphosphate reductase beta chain: nrdB.
6. dCDP <=> dCTP. ATP + dCDP <=> ADP + dCTP (R02326, EC 2.7.4.6). Catalysed by nucleoside-diphosphate kinase: ndk.
7. New starting compound: UDP <=> dUDP. dUDP + Thioredoxin disulfide + H2O <=> Thioredoxin + UDP (R02018, EC 1.17.4.1). Catalysed by ribonucleoside-diphosphate reductase alpha chain: nrdA, UNDKW_4633; ribonucleoside-diphosphate reductase beta chain: nrdB.
8. dUDP <=> dUTP. ATP + dUDP <=> ADP + dUTP (R02331, EC 2.7.4.6). Catalysed by nucleoside-diphosphate kinase: ndk.

Guanine ribonucleotide biosynthesis, IMP => GDP,GTP (module M00050, complete in this genome)
1. IMP => Xanthosine 5'-phosphate. IMP + NAD+ + H2O <=> Xanthosine 5'-phosphate + NADH + H+ (R01130, EC 1.1.1.205). Catalysed by IMP dehydrogenase: guaB (UNDKW_2700).
2. Xanthosine 5'-phosphate => GMP. ATP + Xanthosine 5'-phosphate + Ammonia <=> AMP + Diphosphate + GMP (R01230, EC 6.3.5.2). Catalysed by GMP synthase (glutamine-hydrolysing): UNDKW_0601, guaA (UNDKW_2698). Alternatively: ATP + Xanthosine 5'-phosphate + L-Glutamine + H2O <=> AMP + Diphosphate + GMP + L-Glutamate (R01231, EC 6.3.5.2). Catalysed by GMP synthase (glutamine-hydrolysing): UNDKW_0601, guaA.
3. GMP <=> GDP. ATP + GMP <=> ADP + GDP (R00332, EC 2.7.4.8). Catalysed by guanylate kinase: gmk (UNDKW_2262).
4. GDP <=> GTP. ATP + GDP <=> ADP + GTP (R00330, EC 2.7.4.6). Catalysed by nucleoside-diphosphate kinase: ndk.

Pyrimidine ribonucleotide biosynthesis, UMP => UDP/UTP,CDP/CTP (module M00052, complete in this genome)
1. UMP <=> UDP. ATP + UMP <=> ADP + UDP (R00158, EC 2.7.4.22). Catalysed by uridylate kinase: pyrH (UNDKW_2504).
2. UDP <=> UTP. ATP + UDP <=> ADP + UTP (R00156, EC 2.7.4.6). Catalysed by nucleoside-diphosphate kinase: ndk.
3. UTP => CTP. ATP + UTP + Ammonia <=> ADP + Orthophosphate + CTP (R00571, EC 6.3.4.2). Catalysed by CTP synthase: pyrG (UNDKW_2152). Alternatively: ATP + UTP + L-Glutamine + H2O <=> ADP + Orthophosphate + CTP + L-Glutamate (R00573, EC 6.3.4.2). Catalysed by CTP synthase: pyrG.
4. CTP <=> CDP. ATP + CDP <=> ADP + CTP (R00570, EC 2.7.4.6). Catalysed by nucleoside-diphosphate kinase: ndk.

Adenine ribonucleotide degradation, AMP => Urate (module M00958, complete in this genome)
1. AMP => IMP. Reaction R00181.
2. IMP => Inosine. IMP + H2O <=> Inosine + Orthophosphate (R01126, EC 3.1.3.5). Catalysed by 5'-nucleotidase: UNDKW_1907, UNDKW_5294; 5'/3'-nucleotidase: surE (UNDKW_2200).
3. From the substrate of step 1: AMP => Adenosine. AMP + H2O <=> Adenosine + Orthophosphate (R00183, EC 3.1.3.5). Catalysed by 5'-nucleotidase: UNDKW_1907, UNDKW_5294; 5'/3'-nucleotidase: surE.
4. Adenosine => Inosine. Adenosine + H2O <=> Inosine + Ammonia (R01560, EC 3.5.4.4). Catalysed by purine-nucleoside/S-methyl-5'-thioadenosine phosphorylase / adenosine deaminase: UNDKW_2742.
5. Inosine <=> Hypoxanthine. Inosine + Orthophosphate <=> Hypoxanthine + alpha-D-Ribose 1-phosphate (R01863, EC 2.4.2.1). Catalysed by purine-nucleoside phosphorylase: deoD (UNDKW_0097); purine-nucleoside/S-methyl-5'-thioadenosine phosphorylase / adenosine deaminase: UNDKW_2742; purine/pyrimidine-nucleoside phosphorylase: UNDKW_1711.
6. Hypoxanthine => Xanthine. Hypoxanthine + NAD+ + H2O <=> Xanthine + NADH + H+ (R01768, EC 1.17.1.4). Catalysed by xanthine dehydrogenase small subunit: xdhA (UNDKW_5498); xanthine dehydrogenase large subunit: xdhB (UNDKW_5497).
7. Xanthine => Urate. Xanthine + NAD+ + H2O <=> Urate + NADH + H+ (R02103, EC 1.17.1.4). Catalysed by xanthine dehydrogenase small subunit: xdhA; xanthine dehydrogenase large subunit: xdhB.

Adenine ribonucleotide biosynthesis, IMP => ADP,ATP (module M00049, complete in this genome)
1. IMP => N6-(1,2-Dicarboxyethyl)-AMP. GTP + IMP + L-Aspartate <=> GDP + Orthophosphate + N6-(1,2-Dicarboxyethyl)-AMP (R01135, EC 6.3.4.4). Catalysed by adenylosuccinate synthase: purA (UNDKW_2219).
2. N6-(1,2-Dicarboxyethyl)-AMP => AMP. N6-(1,2-Dicarboxyethyl)-AMP <=> Fumarate + AMP (R01083, EC 4.3.2.2). Catalysed by adenylosuccinate lyase: purB (UNDKW_0956).
3. AMP <=> ADP. ATP + AMP <=> 2 ADP (R00127, EC 2.7.4.3). Catalysed by adenylate kinase: adk (UNDKW_1549).
4. ADP <=> ATP. ATP + NDP <=> ADP + Nucleoside triphosphate (R00331, EC 2.7.4.6). Catalysed by nucleoside-diphosphate kinase: ndk.

Guanine ribonucleotide degradation, GMP => Urate (module M00959, complete in this genome)
1. GMP => Guanosine. GMP + H2O <=> Guanosine + Orthophosphate (R01227, EC 3.1.3.5). Catalysed by 5'-nucleotidase: UNDKW_1907, UNDKW_5294; 5'/3'-nucleotidase: surE.
2. Guanosine <=> Guanine. Guanosine + Orthophosphate <=> Guanine + alpha-D-Ribose 1-phosphate (R02147, EC 2.4.2.1). Catalysed by purine-nucleoside phosphorylase: deoD; purine-nucleoside/S-methyl-5'-thioadenosine phosphorylase / adenosine deaminase: UNDKW_2742; purine/pyrimidine-nucleoside phosphorylase: UNDKW_1711.
3. Guanine => Xanthine. Guanine + H2O <=> Xanthine + Ammonia (R01676, EC 3.5.4.3). Catalysed by guanine deaminase: guaD (UNDKW_5495).
4. Xanthine => Urate. Reaction R02103 (xdhA, xdhB), as in step 7 of module M00958.

Pyrimidine deoxyribonucleotide biosynthesis, UDP => dTTP (module M00938, partly present)
1. UDP <=> dUDP. Reaction R02018 (nrdA, UNDKW_4633, nrdB), as in step 7 of module M00053.
2. dUDP <=> dUTP. Reaction R02331 (ndk), as in step 8 of module M00053.
3. dUTP => dUMP. dUTP + H2O <=> dUMP + Diphosphate (R02100, EC 3.6.1.23). Catalysed by dUTP diphosphatase: dnaS (UNDKW_1796).
4. dUMP => dTMP. dUMP + 5,10-Methylenetetrahydrofolate <=> Dihydrofolate + dTMP (R02101, EC 2.1.1.45). Catalysed by thymidylate synthase: thyA (UNDKW_2654).
5. dTMP => dTDP. Reaction R02094.
6. dTDP <=> dTTP. ATP + dTDP <=> ADP + dTTP (R02093, EC 2.7.4.6). Catalysed by nucleoside-diphosphate kinase: ndk.

Further reactions
AMP => Adenine. AMP + H2O <=> Adenine + D-Ribose 5-phosphate (R00182, EC 3.2.2.4). Catalysed by pyrimidine/purine-5'-nucleotide nucleosidase: UNDKW_2064.
Adenine <=> AMP. AMP + Diphosphate <=> Adenine + 5-Phospho-alpha-D-ribose 1-diphosphate (R00190, EC 2.4.2.7). Catalysed by adenine phosphoribosyltransferase: apt (UNDKW_0530).
Adenine => Hypoxanthine. Adenine + H2O <=> Hypoxanthine + Ammonia (R01244, EC 3.5.4.2). Catalysed by adenine deaminase: add (UNDKW_0038).
GMP => IMP. IMP + Ammonia + NADP+ <=> GMP + NADPH + H+ (R01134, EC 1.7.1.7). Catalysed by GMP reductase: guaC (UNDKW_1255).
dGTP => Deoxyguanosine. dGTP + H2O <=> Deoxyguanosine + Triphosphate (R01856, EC 3.1.5.1). Catalysed by dGTPase: UNDKW_0513.
dGMP => Deoxyguanosine. dGMP + H2O <=> Deoxyguanosine + Orthophosphate (R01968, EC 3.1.3.5, 3.1.3.89). Catalysed by 5'-nucleotidase: UNDKW_1907, UNDKW_5294; 5'/3'-nucleotidase: surE; 5'-nucleotidase: UNDKW_4674.
Deoxyguanosine <=> Guanine. Deoxyguanosine + Orthophosphate <=> Guanine + 2-Deoxy-D-ribose 1-phosphate (R01969, EC 2.4.2.1). Catalysed by purine-nucleoside phosphorylase: deoD.
dGMP <=> dGDP. ATP + dGMP <=> ADP + dGDP (R02090, EC 2.7.4.8). Catalysed by guanylate kinase: gmk.
CMP => Cytosine. CMP + H2O <=> Cytosine + D-Ribose 5-phosphate (R00510, EC 3.2.2.10). Catalysed by pyrimidine/purine-5'-nucleotide nucleosidase: UNDKW_2064.
Cytosine => Uracil. Cytosine + H2O <=> Uracil + Ammonia (R00974, EC 3.5.4.1). Catalysed by cytosine/creatinine deaminase: UNDKW_0864.
Uracil => UMP. UMP + Diphosphate <=> Uracil + 5-Phospho-alpha-D-ribose 1-diphosphate (R00966, EC 2.4.2.9). Catalysed by uracil phosphoribosyltransferase: upp (UNDKW_2711); pyrimidine operon attenuation protein / uracil phosphoribosyltransferase: pyrR (UNDKW_0876).
UMP => Uridine. UMP + H2O <=> Uridine + Orthophosphate (R00963, EC 3.1.3.5). Catalysed by 5'-nucleotidase: UNDKW_1907, UNDKW_5294; 5'/3'-nucleotidase: surE.
UMP => Uracil. UMP + H2O <=> Uracil + D-Ribose 5-phosphate (R12955, EC 3.2.2.10). Catalysed by pyrimidine/purine-5'-nucleotide nucleosidase: UNDKW_2064.
Uridine <=> Uracil. Uridine + Orthophosphate <=> Uracil + alpha-D-Ribose 1-phosphate (R01876, EC 2.4.2.2). Catalysed by purine/pyrimidine-nucleoside phosphorylase: UNDKW_1711.
CMP => Cytidine. CMP + H2O <=> Cytidine + Orthophosphate (R00511, EC 3.1.3.5). Catalysed by 5'-nucleotidase: UNDKW_1907, UNDKW_5294; 5'/3'-nucleotidase: surE.
CMP <=> CDP. ATP + CMP <=> ADP + CDP (R00512, EC 2.7.4.25). Catalysed by CMP/dCMP kinase: cmk (UNDKW_3499).
Cytidine => Uridine. Cytidine + H2O <=> Uridine + Ammonia (R01878, EC 3.5.4.5). Catalysed by cytidine deaminase: cdd (UNDKW_0567).
Cytidine <=> Cytosine. Cytidine + Orthophosphate <=> Cytosine + alpha-D-Ribose 1-phosphate (R02296, EC 2.4.2.2). Catalysed by purine/pyrimidine-nucleoside phosphorylase: UNDKW_1711.
dCTP => dCMP. dCTP + H2O <=> dCMP + Diphosphate (R01668, EC 3.6.1.12). Catalysed by dCTP diphosphatase: UNDKW_3306.
dUMP => Deoxyuridine. dUMP + H2O <=> Deoxyuridine + Orthophosphate (R02102, EC 3.1.3.5, 3.1.3.89). Catalysed by 5'-nucleotidase: UNDKW_1907, UNDKW_5294; 5'/3'-nucleotidase: surE; 5'-nucleotidase: UNDKW_4674.
Deoxyuridine => dUMP. ATP + Deoxyuridine <=> ADP + dUMP (R02099, EC 2.7.1.21). Catalysed by thymidine kinase: tdk (UNDKW_0289).
dCMP => Deoxycytidine. dCMP + H2O <=> Deoxycytidine + Orthophosphate (R01664, EC 3.1.3.5, 3.1.3.89). Catalysed by 5'-nucleotidase: UNDKW_1907, UNDKW_5294; 5'/3'-nucleotidase: surE; 5'-nucleotidase: UNDKW_4674.
dCMP <=> dCDP. ATP + dCMP <=> ADP + dCDP (R01665, EC 2.7.4.25). Catalysed by CMP/dCMP kinase: cmk.
Deoxycytidine => Deoxyuridine. Deoxycytidine + H2O <=> Deoxyuridine + Ammonia (R02485, EC 3.5.4.5). Catalysed by cytidine deaminase: cdd.
dCTP => dUTP. dCTP + H2O <=> dUTP + Ammonia (R02325, EC 3.5.4.13). Catalysed by dCTP deaminase: dcd (UNDKW_2663).
dTMP => Thymidine. dTMP + H2O <=> Thymidine + Orthophosphate (R01569, EC 3.1.3.5, 3.1.3.89). Catalysed by 5'-nucleotidase: UNDKW_1907, UNDKW_5294; 5'/3'-nucleotidase: surE; 5'-nucleotidase: UNDKW_4674.
Thymidine => dTMP. ATP + Thymidine <=> ADP + dTMP (R01567, EC 2.7.1.21). Catalysed by thymidine kinase: tdk.
dTMP => Thymine. dTMP + H2O <=> Thymine + 2-Deoxy-D-ribose 1-phosphate (R12956, EC 3.2.2.10). Catalysed by pyrimidine/purine-5'-nucleotide nucleosidase: UNDKW_2064.
Thymidine <=> Thymine. Thymidine + Orthophosphate <=> Thymine + 2-Deoxy-D-ribose 1-phosphate (R01570, EC 2.4.2.2, 2.4.2.4). Catalysed by thymidine phosphorylase: deoA (UNDKW_0096); purine/pyrimidine-nucleoside phosphorylase: UNDKW_1711.
Adenosine <=> Adenine. Adenosine + Orthophosphate <=> Adenine + alpha-D-Ribose 1-phosphate (R01561, EC 2.4.2.1). Catalysed by purine-nucleoside phosphorylase: deoD; purine-nucleoside/S-methyl-5'-thioadenosine phosphorylase / adenosine deaminase: UNDKW_2742; purine/pyrimidine-nucleoside phosphorylase: UNDKW_1711.
Xanthosine 5'-phosphate => Xanthosine. Xanthosine 5'-phosphate + H2O <=> Xanthosine + Orthophosphate (R02719, EC 3.1.3.5). Catalysed by 5'-nucleotidase: UNDKW_1907, UNDKW_5294; 5'/3'-nucleotidase: surE.
Xanthosine <=> Xanthine. Xanthosine + Orthophosphate <=> Xanthine + alpha-D-Ribose 1-phosphate (R02297, EC 2.4.2.1). Catalysed by purine-nucleoside phosphorylase: deoD; purine/pyrimidine-nucleoside phosphorylase: UNDKW_1711.
XTP => Xanthosine 5'-phosphate. XTP + H2O <=> Xanthosine 5'-phosphate + Diphosphate (R02720, EC 3.6.1.66). Catalysed by XTP/dITP diphosphohydrolase: UNDKW_2267.
dIDP <=> dITP. ATP + dIDP <=> ADP + dITP (R03530, EC 2.7.4.6). Catalysed by nucleoside-diphosphate kinase: ndk.
dITP => 2'-Deoxyinosine 5'-phosphate. dITP + H2O <=> 2'-Deoxyinosine 5'-phosphate + Diphosphate (R03531, EC 3.6.1.66). Catalysed by XTP/dITP diphosphohydrolase: UNDKW_2267.
2'-Deoxyinosine 5'-phosphate => Deoxyinosine. 2'-Deoxyinosine 5'-phosphate + H2O <=> Deoxyinosine + Orthophosphate (R12958, EC 3.1.3.5, 3.1.3.89). Catalysed by 5'-nucleotidase: UNDKW_1907, UNDKW_5294; 5'/3'-nucleotidase: surE; 5'-nucleotidase: UNDKW_4674.
Deoxyinosine <=> Hypoxanthine. Deoxyinosine + Orthophosphate <=> Hypoxanthine + 2-Deoxy-D-ribose 1-phosphate (R02748, EC 2.4.2.1). Catalysed by purine-nucleoside phosphorylase: deoD.
IDP <=> ITP. ATP + IDP <=> ADP + ITP (R00722, EC 2.7.4.6). Catalysed by nucleoside-diphosphate kinase: ndk.
dAMP <=> dADP. ATP + dAMP <=> ADP + dADP (R01547, EC 2.7.4.3). Catalysed by adenylate kinase: adk.
dAMP => Deoxyadenosine. dAMP + H2O <=> Deoxyadenosine + Orthophosphate (R02088, EC 3.1.3.5, 3.1.3.89). Catalysed by 5'-nucleotidase: UNDKW_1907, UNDKW_5294; 5'/3'-nucleotidase: surE; 5'-nucleotidase: UNDKW_4674.
Deoxyadenosine <=> Adenine. Deoxyadenosine + Orthophosphate <=> Adenine + 2-Deoxy-D-ribose 1-phosphate (R02557, EC 2.4.2.1). Catalysed by purine-nucleoside phosphorylase: deoD.

Modules complete in this genome
Adenine ribonucleotide biosynthesis, IMP => ADP,ATP (M00049)
Guanine ribonucleotide biosynthesis, IMP => GDP,GTP (M00050)
Pyrimidine ribonucleotide biosynthesis, UMP => UDP/UTP,CDP/CTP (M00052)
Deoxyribonucleotide biosynthesis, ADP/GDP/CDP/UDP => dATP/dGTP/dCTP/dUTP (M00053)
Guanine ribonucleotide degradation, GMP => Urate (M00959)
Adenine ribonucleotide degradation, AMP => Urate (M00958)
